The Consensus Genome-Scale Metabolic Model of Yeast (hongzhonglu/digital_cell_course): Transport [vm, ce]
Organism: Saccharomyces cerevisiae S288C
8 reactions.

1. 1-phosphatidyl-1D-myo-inositol 3,5-bisphosphate (1-16:0, 2-16:1) transport, vacuolar membrane-cell envelope
   1-phosphatidyl-1D-myo-inositol 3,5-bisphosphate (1-16:0, 2-16:1) [vacuolar membrane] <=> 1-phosphatidyl-1D-myo-inositol 3,5-bisphosphate (1-16:0, 2-16:1) [cell envelope]

2. 1-phosphatidyl-1D-myo-inositol 3,5-bisphosphate (1-16:1, 2-16:1) transport, vacuolar membrane-cell envelope
   1-phosphatidyl-1D-myo-inositol 3,5-bisphosphate (1-16:1, 2-16:1) [vacuolar membrane] <=> 1-phosphatidyl-1D-myo-inositol 3,5-bisphosphate (1-16:1, 2-16:1) [cell envelope]

3. 1-phosphatidyl-1D-myo-inositol 3,5-bisphosphate (1-18:0, 2-16:1) transport, vacuolar membrane-cell envelope
   1-phosphatidyl-1D-myo-inositol 3,5-bisphosphate (1-18:0, 2-16:1) [vacuolar membrane] <=> 1-phosphatidyl-1D-myo-inositol 3,5-bisphosphate (1-18:0, 2-16:1) [cell envelope]

4. 1-phosphatidyl-1D-myo-inositol 3,5-bisphosphate (1-18:1, 2-16:1) transport, vacuolar membrane-cell envelope
   1-phosphatidyl-1D-myo-inositol 3,5-bisphosphate (1-18:1, 2-16:1) [vacuolar membrane] <=> 1-phosphatidyl-1D-myo-inositol 3,5-bisphosphate (1-18:1, 2-16:1) [cell envelope]

5. 1-phosphatidyl-1D-myo-inositol 3,5-bisphosphate (1-16:0, 2-18:1) transport, vacuolar membrane-cell envelope
   1-phosphatidyl-1D-myo-inositol 3,5-bisphosphate (1-16:0, 2-18:1) [vacuolar membrane] <=> 1-phosphatidyl-1D-myo-inositol 3,5-bisphosphate (1-16:0, 2-18:1) [cell envelope]

6. 1-phosphatidyl-1D-myo-inositol 3,5-bisphosphate (1-16:1, 2-18:1) transport, vacuolar membrane-cell envelope
   1-phosphatidyl-1D-myo-inositol 3,5-bisphosphate (1-16:1, 2-18:1) [vacuolar membrane] <=> 1-phosphatidyl-1D-myo-inositol 3,5-bisphosphate (1-16:1, 2-18:1) [cell envelope]

7. 1-phosphatidyl-1D-myo-inositol 3,5-bisphosphate (1-18:0, 2-18:1) transport, vacuolar membrane-cell envelope
   1-phosphatidyl-1D-myo-inositol 3,5-bisphosphate (1-18:0, 2-18:1) [vacuolar membrane] <=> 1-phosphatidyl-1D-myo-inositol 3,5-bisphosphate (1-18:0, 2-18:1) [cell envelope]

8. 1-phosphatidyl-1D-myo-inositol 3,5-bisphosphate (1-18:1, 2-18:1) transport, vacuolar membrane-cell envelope
   1-phosphatidyl-1D-myo-inositol 3,5-bisphosphate (1-18:1, 2-18:1) [vacuolar membrane] <=> 1-phosphatidyl-1D-myo-inositol 3,5-bisphosphate (1-18:1, 2-18:1) [cell envelope]